Gut microbiome atlas model msp_0734: alpha-Linolenic acid metabolism
Organism: Firmicutes bacterium CAG:555 (metagenomic species pangenome msp_0734)
3 reactions.
The model file names no subsystems; reactions are grouped by the subsystem or pathway that their identifiers have in BiGG, VMH, KEGG or MetaCyc, so a group may be only a fragment of its pathway.

reaction | equation | compartment | EC | gene rule | PMID
rxn07679 | H2O + trans-2-Enoyl-OPC8-CoA => 3-Hydroxy-OPC8-CoA | cytosol | 4.2.1.17, 4.2.1.74 | - | -
rxn07683 | H2O + trans-2-Enoyl-OPC6-CoA => 3-Hydroxy-OPC6-CoA | cytosol | 4.2.1.17, 4.2.1.74 | - | -
rxn07687 | H2O + trans-2-Enoyl-OPC4-CoA => 3-Hydroxy-OPC4-CoA | cytosol | 4.2.1.17, 4.2.1.74 | - | -